One subsystem of KBase model GCF_001676785.2, a genome-scale metabolic model of Brachyspira hyodysenteriae ATCC 27164: 12 reactions and 7 genes.
The model file names no subsystems; reactions are grouped by the subsystem or pathway that their identifiers have in BiGG, VMH, KEGG or MetaCyc, so a group may be only a fragment of its pathway.

reaction | equation | compartment | EC | gene rule | PMID
dimethyallyl diphosphate:NADP+ oxidoreductase | NADPH + H+ + 1-Hydroxy-2-methyl-2-butenyl 4-diphosphate => H2O + NADP + DMAPP | cytosol | 1.17.1.2 | ispH [BHYOB78_RS10430] | -
Dimethylallyl-diphosphate:isopentenyl-diphosphate | Isopentenyldiphosphate + DMAPP => PPi + H+ + Geranyldiphosphate | cytosol | 2.5.1.1 | BHYOB78_RS10830 | -
Geranyl-diphosphate:isopentenyl-diphosphate geranyltrans-transferase | Isopentenyldiphosphate + Geranyldiphosphate => PPi + H+ + Farnesyldiphosphate | cytosol | 2.5.1.10 | BHYOB78_RS10830 | -
Undecaprenyl diphosphate synthase | 8 Isopentenyldiphosphate + Farnesyldiphosphate <=> 8 PPi + 8 H+ + Bactoprenyl diphosphate | cytosol | 2.5.1.31 | uppS [BHYOB78_RS05190] | -
(2E,6E)-farnesyl-diphosphate:isopentenyl-diphosphate farnesyltranstransferase (adding 3 isopentenyl units) | 3 Isopentenyldiphosphate + Farnesyldiphosphate => 3 PPi + 3 H+ + all-trans-Hexaprenyl diphosphate | cytosol | 2.5.1.83 | - | -
1-Deoxy-D-xylulose-5-phosphate isomeroreductase | NADP + 2-C-methyl-D-erythritol4-phosphate <=> NADPH + H+ + 1-deoxy-D-xylulose5-phosphate | cytosol | 1.1.1.267 | dxr [BHYOB78_RS06410] | -
1-hydroxy-2-methyl-2-(E)-butenyl 4-diphosphate reductase (dmpp) | NADH + H+ + 1-Hydroxy-2-methyl-2-butenyl 4-diphosphate => H2O + NAD + DMAPP | cytosol | 1.17.1.2 | ispH [BHYOB78_RS10430] | -
isopentenyl-diphosphate:NAD+ oxidoreductase | NADH + H+ + 1-Hydroxy-2-methyl-2-butenyl 4-diphosphate => H2O + NAD + Isopentenyldiphosphate | cytosol | 1.17.1.2 | ispH [BHYOB78_RS10430] | -
CTP: 2-C-Methyl-D-erythritol 4-phosphate cytidylyltransferase | CTP + 2-C-methyl-D-erythritol4-phosphate <=> PPi + 4--cytidine5-diphospho-2-C-methyl-D-erythritol | cytosol | 2.7.7.60 | BHYOB78_RS12200 | -
ATP:4-(Cytidine 5'-diphospho)-2-C-methyl-D-erythritol 2-phosphotransferase | ATP + 4--cytidine5-diphospho-2-C-methyl-D-erythritol <=> ADP + H+ + 2-phospho-4--cytidine5-diphospho-2-C-methyl-D-erythritol | cytosol | 2.7.1.148 | ispE [BHYOB78_RS01885] | -
2-Phospho-4-(cytidine 5'-diphospho)-2-C-methyl-D-erythritol CMP-lyase (cyclizing) | 2-phospho-4--cytidine5-diphospho-2-C-methyl-D-erythritol <=> CMP + 2-C-methyl-D-erythritol2-4-cyclodiphosphate | cytosol | 4.6.1.12 | ispF [BHYOB78_RS10800] | -
isopentenyl-diphosphate:NAD(P)+ oxidoreductase | NADPH + H+ + 1-Hydroxy-2-methyl-2-butenyl 4-diphosphate => H2O + NADP + Isopentenyldiphosphate | cytosol | 1.17.1.2 | ispH [BHYOB78_RS10430] | -

Subsystem: Terpenoid backbone biosynthesis